Pantothenate and CoA biosynthesis in Lactobacillus gallinarum
Subsystem of Lactobacillus gallinarum strain An101 (Tjmoutinho/Lactobacillus), a genome-scale metabolic model of Lactobacillus gallinarum. It holds 10 reactions and 5 genes.
The model file names no subsystems; reactions are grouped by the subsystem or pathway that their identifiers have in BiGG, VMH, KEGG or MetaCyc, so a group may be only a fragment of its pathway.

1. ATP:pantothenate 4'-phosphotransferase (rxn12510_c), EC 2.7.1.33
   ATP + PAN ⇌ ADP + H+ + 4-phosphopantothenate  (cytosol)
   Genes: 52242_._8_._peg_._359 or 52242_._8_._peg_._359

2. (R)-4'-Phosphopantothenate:L-cysteine ligase (rxn09177_c), EC 6.3.2.5
   CTP + L-Cysteine + 4-phosphopantothenate → PPi + CMP + 2 H+ + (R)-4'-Phosphopantothenoyl-L-cysteine  (cytosol)
   Genes: 52242_._8_._peg_._1925

3. ATP:pantothenate 4'-phosphotransferase (rxn03047_c), EC 2.7.1.33
   ATP + N-Pantothenoylcysteine ⇌ ADP + H+ + (R)-4'-Phosphopantothenoyl-L-cysteine  (cytosol)
   Genes: 52242_._8_._peg_._359

4. N-[(R)-4'-Phosphopantothenoyl]-L-cysteine carboxy-lyase (rxn02341_c), EC 4.1.1.36
   H+ + (R)-4'-Phosphopantothenoyl-L-cysteine → CO2 + Phosphopantetheine  (cytosol)
   Genes: 52242_._8_._peg_._1925 and 52242_._8_._peg_._1925

5. ATP:pantetheine-4'-phosphate adenylyltransferase (rxn02175_c), EC 2.7.7.3
   ATP + Phosphopantetheine ⇌ PPi + Dephospho-CoA  (cytosol)
   Genes: 52242_._8_._peg_._1186

6. ATP:dephospho-CoA 3'-phosphotransferase (rxn00100_c), EC 2.7.1.24
   ATP + Dephospho-CoA → ADP + CoA + H+  (cytosol)
   Genes: 52242_._8_._peg_._2022

7. ATP:pantothenate 4'-phosphotransferase (rxn02128_c), EC 2.7.1.33, 2.7.1.34
   ATP + Pantetheine ⇌ ADP + H+ + Phosphopantetheine  (cytosol)
   Genes: 52242_._8_._peg_._359

8. (R)-4'-Phosphopantothenate:L-cysteine ligase (rxn12512_c), EC 6.3.2.5, 6.3.2.51
   ATP + L-Cysteine + 4-phosphopantothenate → PPi + AMP + 2 H+ + (R)-4'-Phosphopantothenoyl-L-cysteine  (cytosol)
   Genes: 52242_._8_._peg_._1925

9. (R)-Pantoate:NADP+ 2-oxidoreductase (rxn01790_c), EC 1.1.1.169
   NADP + Pantoate ⇌ NADPH + H+ + 2-Dehydropantoate  (cytosol)
   Genes: 52242_._8_._peg_._1766 or 52242_._8_._peg_._1766

10. CoA:apo-[acyl-carrier-protein] pantetheinephosphotransferase (rxn06023_c), EC 2.7.8.-, 2.7.8.7
   CoA + apo-ACP → Adenosine 3-5-bisphosphate + ACP  (cytosol)